Microbial metabolism in diverse environments - Pocillopora damicornis (lace coral)
KEGG pathway pdam01120
Organism: Pocillopora damicornis (lace coral) (Eukaryotes > Animals > other Eumetazoa > Cnidarians)
The steps and any description are KEGG's general ones. This genome's genes are matched to them by orthology.
Class: Pathway map

[Pentose phosphate pathway (Pentose phosphate cycle) (module M00004, complete in this genome)]
Step 1: beta-D-Glucose 6-phosphate <=> D-Glucono-1,5-lactone 6-phosphate. beta-D-Glucose 6-phosphate + NADP+ <=> D-Glucono-1,5-lactone 6-phosphate + NADPH + H+ (R02736, EC 1.1.1.363, 1.1.1.49). Catalysed by glucose-6-phosphate 1-dehydrogenase: 113682257. Alternatively: beta-D-Glucose 6-phosphate + NAD+ <=> D-Glucono-1,5-lactone 6-phosphate + NADH + H+ (R10907, EC 1.1.1.363). Catalysed by glucose-6-phosphate 1-dehydrogenase: 113682257.
Step 2: D-Glucono-1,5-lactone 6-phosphate <=> 6-Phospho-D-gluconate. D-Glucono-1,5-lactone 6-phosphate + H2O <=> 6-Phospho-D-gluconate (R02035, EC 3.1.1.31). Catalysed by 6-phosphogluconolactonase: 113679220.
Step 3: 6-Phospho-D-gluconate <=> D-Ribulose 5-phosphate. 6-Phospho-D-gluconate + NADP+ <=> D-Ribulose 5-phosphate + CO2 + NADPH + H+ (R01528, EC 1.1.1.44). Catalysed by 6-phosphogluconate dehydrogenase: 113672178. Alternatively: 6-Phospho-D-gluconate + NAD+ <=> D-Ribulose 5-phosphate + CO2 + NADH + H+ (R10221, EC 1.1.1.343). Catalysed by 6-phosphogluconate dehydrogenase: 113672178.
Step 4: D-Ribulose 5-phosphate <=> D-Xylulose 5-phosphate (R01529, EC 5.1.3.1). Catalysed by ribulose-phosphate 3-epimerase: 113679681.
Step 5: From the product of step 3: D-Ribulose 5-phosphate <=> D-Ribose 5-phosphate. D-Ribose 5-phosphate <=> D-Ribulose 5-phosphate (R01056, EC 5.3.1.6). Catalysed by ribose 5-phosphate isomerase A: 113673337.
Step 6: D-Ribose 5-phosphate + D-Xylulose 5-phosphate <=> Sedoheptulose 7-phosphate + D-Glyceraldehyde 3-phosphate. Sedoheptulose 7-phosphate + D-Glyceraldehyde 3-phosphate <=> D-Ribose 5-phosphate + D-Xylulose 5-phosphate (R01641, EC 2.2.1.1). Catalysed by transketolase: 113677222.
Step 7: Sedoheptulose 7-phosphate + D-Glyceraldehyde 3-phosphate <=> D-Erythrose 4-phosphate + D-Fructose 6-phosphate (R08575, EC 2.2.1.2). Catalysed by transaldolase: 113676440.
Step 8: D-Erythrose 4-phosphate + D-Xylulose 5-phosphate <=> D-Fructose 6-phosphate + D-Glyceraldehyde 3-phosphate. D-Fructose 6-phosphate + D-Glyceraldehyde 3-phosphate <=> D-Erythrose 4-phosphate + D-Xylulose 5-phosphate (R01067, EC 2.2.1.1). Catalysed by transketolase: 113677222.
Step 9: D-Fructose 6-phosphate <=> alpha-D-Glucose 6-phosphate. alpha-D-Glucose 6-phosphate <=> D-Fructose 6-phosphate (R13199, EC 5.3.1.9). Catalysed by glucose-6-phosphate isomerase: 113667061.
Step 10: alpha-D-Glucose 6-phosphate <=> beta-D-Glucose 6-phosphate (R02739, EC 5.1.3.15, 5.3.1.9). Catalysed by glucose-6-phosphate 1-epimerase: 113672665; glucose-6-phosphate isomerase: 113667061.

[Reductive pentose phosphate cycle (Calvin cycle) (module M00165, partly present)]
Step 1: CO2 + D-Ribulose 1,5-bisphosphate <=> 3-Phospho-D-glycerate. Reaction R00024. No gene is listed for this step.
Step 2: 3-Phospho-D-glycerate <=> 3-Phospho-D-glyceroyl phosphate. ATP + 3-Phospho-D-glycerate <=> ADP + 3-Phospho-D-glyceroyl phosphate (R01512, EC 2.7.2.3). Catalysed by phosphoglycerate kinase: 113680378.
Step 3: 3-Phospho-D-glyceroyl phosphate <=> D-Glyceraldehyde 3-phosphate. D-Glyceraldehyde 3-phosphate + Orthophosphate + NAD+ <=> 3-Phospho-D-glyceroyl phosphate + NADH + H+ (R01061, EC 1.2.1.12). Catalysed by glyceraldehyde 3-phosphate dehydrogenase (phosphorylating): 113680495.
Step 4: D-Glyceraldehyde 3-phosphate <=> Glycerone phosphate (R01015, EC 5.3.1.1). Catalysed by triosephosphate isomerase (TIM): 113669145.
Step 5: D-Glyceraldehyde 3-phosphate + Glycerone phosphate <=> D-Fructose 1,6-bisphosphate. D-Fructose 1,6-bisphosphate <=> Glycerone phosphate + D-Glyceraldehyde 3-phosphate (R01068, EC 4.1.2.13). Catalysed by fructose-bisphosphate aldolase, class I: 113685665.
Step 6: D-Fructose 1,6-bisphosphate <=> D-Fructose 6-phosphate. D-Fructose 1,6-bisphosphate + H2O <=> D-Fructose 6-phosphate + Orthophosphate (R00762, EC 3.1.3.11). Catalysed by fructose-1,6-bisphosphatase I: 113675599.
Step 7: D-Fructose 6-phosphate + D-Glyceraldehyde 3-phosphate <=> D-Erythrose 4-phosphate + D-Xylulose 5-phosphate. Reaction R01067 (113677222), as in step 8 of module M00004.
Step 8: D-Erythrose 4-phosphate + Glycerone phosphate <=> Sedoheptulose 1,7-bisphosphate. Sedoheptulose 1,7-bisphosphate <=> Glycerone phosphate + D-Erythrose 4-phosphate (R01829, EC 4.1.2.13). Catalysed by fructose-bisphosphate aldolase, class I: 113685665.
Step 9: From the product of step 7: D-Erythrose 4-phosphate + D-Fructose 6-phosphate <=> Sedoheptulose 7-phosphate + D-Glyceraldehyde 3-phosphate. Reaction R08575 (113676440), as in step 7 of module M00004.
Step 10: From the product of step 8: Sedoheptulose 1,7-bisphosphate <=> Sedoheptulose 7-phosphate. Reaction R01845. No gene is listed for this step.
Step 11: Sedoheptulose 7-phosphate + D-Glyceraldehyde 3-phosphate <=> D-Ribose 5-phosphate + D-Xylulose 5-phosphate. Reaction R01641 (113677222), as in step 6 of module M00004.
Step 12: D-Ribose 5-phosphate <=> D-Ribulose 5-phosphate. Reaction R01056 (113673337), as in step 5 of module M00004.
Step 13: From the product of step 11: D-Xylulose 5-phosphate <=> D-Ribulose 5-phosphate. Reaction R01529 (113679681), as in step 4 of module M00004.
Step 14: D-Ribulose 5-phosphate <=> D-Ribulose 1,5-bisphosphate. Reaction R01523. No gene is listed for this step.

[Further reactions]
  Acetyl-CoA <=> Malonyl-CoA. ATP + Acetyl-CoA + HCO3- <=> ADP + Orthophosphate + Malonyl-CoA (R00742, EC 6.4.1.2). Catalysed by acetyl-CoA carboxylase / biotin carboxylase 1: 113674724.
  3-Hydroxypropionyl-CoA <=> Propenoyl-CoA. 3-Hydroxypropionyl-CoA <=> Propenoyl-CoA + H2O (R03045, EC 4.2.1.17). Catalysed by enoyl-CoA hydratase: 113678566; enoyl-CoA hydratase / long-chain 3-hydroxyacyl-CoA dehydrogenase: 113673361.
  Propanoyl-CoA <=> (S)-Methylmalonyl-CoA. ATP + Propanoyl-CoA + HCO3- <=> ADP + Orthophosphate + (S)-Methylmalonyl-CoA (R01859, EC 6.4.1.3). Catalysed by propionyl-CoA carboxylase alpha subunit: 113673143; propionyl-CoA carboxylase beta subunit: 113669874.
  (S)-Methylmalonyl-CoA <=> (R)-Methylmalonyl-CoA. (R)-Methylmalonyl-CoA <=> (S)-Methylmalonyl-CoA (R02765, EC 5.1.99.1). Catalysed by methylmalonyl-CoA/ethylmalonyl-CoA epimerase: 113672648.
  (R)-Methylmalonyl-CoA <=> Succinyl-CoA (R00833, EC 5.4.99.2). Catalysed by methylmalonyl-CoA mutase: 113684245.
  Succinate <=> Fumarate. Quinone + Succinate <=> Hydroquinone + Fumarate (R02164, EC 1.3.5.1). Catalysed by succinate dehydrogenase (ubiquinone) flavoprotein subunit: 113674379; succinate dehydrogenase (ubiquinone) iron-sulfur subunit: 113682506; succinate dehydrogenase (ubiquinone) membrane anchor subunit: 113686334.
  Fumarate <=> (S)-Malate. (S)-Malate <=> Fumarate + H2O (R01082, EC 4.2.1.2). Catalysed by fumarate hydratase, class II: 113667180.
  Crotonoyl-CoA <=> (S)-3-Hydroxybutanoyl-CoA. (S)-3-Hydroxybutanoyl-CoA <=> Crotonoyl-CoA + H2O (R03026, EC 4.2.1.17). Catalysed by enoyl-CoA hydratase: 113678566; enoyl-CoA hydratase / long-chain 3-hydroxyacyl-CoA dehydrogenase: 113673361.
  (S)-3-Hydroxybutanoyl-CoA <=> Acetoacetyl-CoA. (S)-3-Hydroxybutanoyl-CoA + NAD+ <=> Acetoacetyl-CoA + NADH + H+ (R01975, EC 1.1.1.35). Catalysed by 3-hydroxyacyl-CoA dehydrogenase: 113677957.
  Acetoacetyl-CoA <=> Acetyl-CoA. 2 Acetyl-CoA <=> CoA + Acetoacetyl-CoA (R00238, EC 2.3.1.9). Catalysed by acetyl-CoA C-acetyltransferase: 113671983, 113678796.
  Pyruvate <=> Oxaloacetate. ATP + Pyruvate + HCO3- <=> ADP + Orthophosphate + Oxaloacetate (R00344, EC 6.4.1.1). Catalysed by pyruvate carboxylase: 113677570.
  Oxaloacetate <=> (S)-Malate. (S)-Malate + NAD+ <=> Oxaloacetate + NADH + H+ (R00342, EC 1.1.1.37). Catalysed by malate dehydrogenase: 113667217; malate dehydrogenase: 113686005.
  2-Oxoglutarate <=> Isocitrate. Isocitrate + NADP+ <=> 2-Oxoglutarate + CO2 + NADPH + H+ (R00267, EC 1.1.1.42). Catalysed by isocitrate dehydrogenase: 113672502, 113672927.
  Isocitrate <=> cis-Aconitate. Isocitrate <=> cis-Aconitate + H2O (R01900, EC 4.2.1.3). Catalysed by aconitate hydratase: 113668294, 113670515.
  cis-Aconitate <=> Citrate. Citrate <=> cis-Aconitate + H2O (R01325, EC 4.2.1.3). Catalysed by aconitate hydratase: 113668294, 113670515.
  Citrate <=> Acetyl-CoA. ATP + Citrate + CoA <=> ADP + Orthophosphate + Acetyl-CoA + Oxaloacetate (R00352, EC 2.3.3.8). Catalysed by ATP citrate (pro-S)-lyase: 113678655.
  (2S)-Ethylmalonyl-CoA <=> (2R)-Ethylmalonyl-CoA (R09979, EC 5.1.99.1). Catalysed by methylmalonyl-CoA/ethylmalonyl-CoA epimerase: 113672648.
  Oxaloacetate + Acetyl-CoA <=> Citrate. Citrate + CoA <=> Acetyl-CoA + H2O + Oxaloacetate (R00351, EC 2.3.3.1). Catalysed by citrate synthase: 113684219.
  Isocitrate <=> Oxalosuccinate. Isocitrate + NADP+ <=> Oxalosuccinate + NADPH + H+ (R01899, EC 1.1.1.42). Catalysed by isocitrate dehydrogenase: 113672502, 113672927.
  Oxalosuccinate <=> 2-Oxoglutarate. Oxalosuccinate <=> 2-Oxoglutarate + CO2 (R00268, EC 1.1.1.42). Catalysed by isocitrate dehydrogenase: 113672502, 113672927.
  2-Oxoglutarate <=> L-Glutamate. L-Glutamate + NADP+ + H2O <=> 2-Oxoglutarate + Ammonia + NADPH + H+ (R00248, EC 1.4.1.3). Catalysed by glutamate dehydrogenase (NAD(P)+): 113677244.
  Glutaryl-CoA <=> Crotonoyl-CoA. Glutaryl-CoA + Electron-transferring flavoprotein <=> Crotonoyl-CoA + Reduced electron-transferring flavoprotein + CO2 (R02488, EC 1.3.8.6). Catalysed by glutaryl-CoA dehydrogenase: 113682919.
  Glycine <=> L-Serine. 5,10-Methylenetetrahydrofolate + Glycine + H2O <=> Tetrahydrofolate + L-Serine (R00945, EC 2.1.2.1). Catalysed by glycine hydroxymethyltransferase: 113676007, 113686384.
  L-Serine <=> Hydroxypyruvate. L-Serine + Glyoxylate <=> Hydroxypyruvate + Glycine (R00588, EC 2.6.1.45). Catalysed by alanine-glyoxylate transaminase / serine-glyoxylate transaminase / serine-pyruvate transaminase: 113671821, 113671855.
  Hydroxypyruvate <=> D-Glycerate. D-Glycerate + NAD+ <=> Hydroxypyruvate + NADH + H+ (R01388, EC 1.1.1.81). Catalysed by glyoxylate/hydroxypyruvate reductase: 113665004.
  D-Glycerate <=> 2-Phospho-D-glycerate. D-Glycerate + ATP <=> 2-Phospho-D-glycerate + ADP (R08572, EC 2.7.1.165). Catalysed by glycerate 2-kinase: 113677920.
  2-Phospho-D-glycerate <=> Phosphoenolpyruvate. 2-Phospho-D-glycerate <=> Phosphoenolpyruvate + H2O (R00658, EC 4.2.1.11). Catalysed by enolase 1/2/3: 113664229.
  5-Carboxy-2-pentenoyl-CoA <=> (3S)-3-Hydroxyadipyl-CoA. 5-Carboxy-2-pentenoyl-CoA + H2O <=> (3S)-3-Hydroxyadipyl-CoA (R06942, EC 4.2.1.17). Catalysed by enoyl-CoA hydratase: 113678566; enoyl-CoA hydratase / long-chain 3-hydroxyacyl-CoA dehydrogenase: 113673361.
  (3S)-3-Hydroxyadipyl-CoA <=> 3-Oxoadipyl-CoA. (3S)-3-Hydroxyadipyl-CoA + NAD+ <=> 3-Oxoadipyl-CoA + NADH + H+ (R06941, EC 1.1.1.35). Catalysed by 3-hydroxyacyl-CoA dehydrogenase: 113677957.
  Oxaloacetate <=> L-Aspartate. L-Aspartate + 2-Oxoglutarate <=> Oxaloacetate + L-Glutamate (R00355, EC 2.6.1.1). Catalysed by aspartate aminotransferase, cytoplasmic: 113669683; aspartate aminotransferase, mitochondrial: 113668032.
  Pyruvate <=> L-Alanine. L-Alanine + 2-Oxoglutarate <=> Pyruvate + L-Glutamate (R00258, EC 2.6.1.2). Catalysed by alanine transaminase: 113665073, 113669059, 113677425.
  Acetate <=> Acetyl-CoA. ATP + Acetate + CoA <=> AMP + Diphosphate + Acetyl-CoA (R00235, EC 6.2.1.1). Catalysed by acetyl-CoA synthetase: 113686215.
  Formate + Tetrahydrofolate <=> 10-Formyltetrahydrofolate. Tetrahydrofolate + Formate + ATP <=> ADP + Orthophosphate + 10-Formyltetrahydrofolate (R00943, EC 6.3.4.3). Catalysed by methylenetetrahydrofolate dehydrogenase (NADP+) / methenyltetrahydrofolate cyclohydrolase / formyltetrahydrofolate synthetase: 113676803.
  10-Formyltetrahydrofolate <=> 5,10-Methenyltetrahydrofolate. 5,10-Methenyltetrahydrofolate + H2O <=> 10-Formyltetrahydrofolate + H+ (R01655, EC 3.5.4.9). Catalysed by methylenetetrahydrofolate dehydrogenase (NADP+) / methenyltetrahydrofolate cyclohydrolase / formyltetrahydrofolate synthetase: 113676803.
  5,10-Methenyltetrahydrofolate <=> 5,10-Methylenetetrahydrofolate. 5,10-Methylenetetrahydrofolate + NADP+ <=> 5,10-Methenyltetrahydrofolate + NADPH (R01220, EC 1.5.1.5). Catalysed by methylenetetrahydrofolate dehydrogenase (NADP+) / methenyltetrahydrofolate cyclohydrolase / formyltetrahydrofolate synthetase: 113676803.
  (2R)-3-Sulfolactate <=> 3-Sulfopyruvate. (2R)-3-Sulfolactate + NAD+ <=> 3-Sulfopyruvate + NADH + H+ (R07136, EC 1.1.1.37). Catalysed by malate dehydrogenase: 113667217; malate dehydrogenase: 113686005.
  3-Oxopropanoate <=> Acetyl-CoA. 3-Oxopropanoate + CoA + NAD+ <=> Acetyl-CoA + CO2 + NADH + H+ (R00705, EC 1.2.1.18, 1.2.1.27). Catalysed by malonate-semialdehyde dehydrogenase (acetylating) / methylmalonate-semialdehyde dehydrogenase: 113683485.
  3-Oxopropanoate <=> Acetyl-CoA. 3-Oxopropanoate + CoA + NADP+ <=> Acetyl-CoA + CO2 + NADPH + H+ (R00706, EC 1.2.1.18). Catalysed by malonate-semialdehyde dehydrogenase (acetylating) / methylmalonate-semialdehyde dehydrogenase: 113683485.
  Glycerone <=> Glycerone phosphate. ATP + Glycerone <=> ADP + Glycerone phosphate (R01011, EC 2.7.1.29). Catalysed by triose/dihydroxyacetone kinase / FAD-AMP lyase (cyclizing): 113677511.
  D-Fructose 6-phosphate <=> D-Fructose 1,6-bisphosphate. ATP + D-Fructose 6-phosphate <=> ADP + D-Fructose 1,6-bisphosphate (R00756, EC 2.7.1.11). Catalysed by 6-phosphofructokinase 1: 113686166.
  (S)-Malate <=> Pyruvate + CO2. (S)-Malate + NADP+ <=> Pyruvate + CO2 + NADPH + H+ (R00216, EC 1.1.1.40). Catalysed by malate dehydrogenase (oxaloacetate-decarboxylating)(NADP+): 113672043.
  Sulfate <=> Adenylyl sulfate. ATP + Sulfate <=> Diphosphate + Adenylyl sulfate (R00529, EC 2.7.7.4). Catalysed by 3'-phosphoadenosine 5'-phosphosulfate synthase: 113684300.
  Adenylyl sulfate <=> 3'-Phosphoadenylyl sulfate. ATP + Adenylyl sulfate <=> ADP + 3'-Phosphoadenylyl sulfate (R00509, EC 2.7.1.25). Catalysed by 3'-phosphoadenosine 5'-phosphosulfate synthase: 113684300.
  Acetaldehyde <=> Acetate. Acetaldehyde + NAD+ + H2O <=> Acetate + NADH + H+ (R00710, EC 1.2.1.3). Catalysed by aldehyde dehydrogenase (NAD+): 113665085, 113677271, 113684511; aldehyde dehydrogenase family 9 member A1: 113684365; aldehyde dehydrogenase family 7 member A1: 113675597.
  Ethylene oxide <=> Ethylene glycol. Ethylene oxide + H2O <=> Ethylene glycol (R05842, EC 3.3.2.10). Catalysed by soluble epoxide hydrolase / lipid-phosphate phosphatase: 113686980.
  Glycolate <=> Glyoxylate. Glycolate + NADP+ <=> Glyoxylate + NADPH + H+ (R00465, EC 1.1.1.79). Catalysed by glyoxylate/hydroxypyruvate reductase: 113665004.
  Glycolate <=> Glyoxylate. Glycolate + Oxygen <=> Glyoxylate + Hydrogen peroxide (R00475, EC 1.1.3.15). Catalysed by (S)-2-hydroxy-acid oxidase: 113671181, 113677328.
  Succinate <=> Succinyl-CoA. ITP + Succinate + CoA <=> IDP + Orthophosphate + Succinyl-CoA (R00727, EC 6.2.1.4). Catalysed by succinyl-CoA synthetase alpha subunit: 113680263; succinyl-CoA synthetase beta subunit: 113676588, 113686564.
  Fumarate + Acetoacetate <=> 4-Fumarylacetoacetate. Acetoacetate + Fumarate <=> 4-Fumarylacetoacetate + H2O (R01364, EC 3.7.1.2). Catalysed by fumarylacetoacetase: 113673060.
  Pyruvate <=> Phosphoenolpyruvate. ATP + Pyruvate <=> ADP + Phosphoenolpyruvate (R00200, EC 2.7.1.40). Catalysed by pyruvate kinase: 113679853.
  Phosphoenolpyruvate <=> 3-Phosphonopyruvate (R00661, EC 5.4.2.9). Catalysed by phosphoenolpyruvate phosphomutase: 113681042.
  3-Phosphonopyruvate <=> Phosphonoacetaldehyde. 3-Phosphonopyruvate <=> Phosphonoacetaldehyde + CO2 (R04053, EC 4.1.1.82). Catalysed by phosphonopyruvate decarboxylase: 113684314.
  Pyruvate <=> Acetyl-CoA. Pyruvate + CoA + NAD+ <=> Acetyl-CoA + CO2 + NADH + H+ (R00209, EC 1.2.1.104). Catalysed by pyruvate dehydrogenase E1 component subunit alpha: 113664324; pyruvate dehydrogenase E1 component subunit beta: 113685556; dihydrolipoyl dehydrogenase: 113681900; pyruvate dehydrogenase E2 component (dihydrolipoyllysine-residue acetyltransferase): 113669741.
  Succinate semialdehyde <=> Succinate. Succinate semialdehyde + NAD+ + H2O <=> Succinate + NADH + H+ (R00713, EC 1.2.1.24). Catalysed by succinate-semialdehyde dehydrogenase: 113685607.
  Oxaloacetate <=> Phosphoenolpyruvate. GTP + Oxaloacetate <=> GDP + Phosphoenolpyruvate + CO2 (R00431, EC 4.1.1.32). Catalysed by phosphoenolpyruvate carboxykinase (GTP): 113675753, 113684485.
  Oxaloacetate <=> Phosphoenolpyruvate. ITP + Oxaloacetate <=> IDP + Phosphoenolpyruvate + CO2 (R00726, EC 4.1.1.32). Catalysed by phosphoenolpyruvate carboxykinase (GTP): 113675753, 113684485.
  L-Glutamate <=> L-Glutamine. 2 L-Glutamate + NAD+ <=> L-Glutamine + 2-Oxoglutarate + NADH + H+ (R00093, EC 1.4.1.14). Catalysed by glutamate synthase (NADH): 113678838.
  L-Glutamate <=> 2-Oxoglutarate. L-Glutamate + NAD+ + H2O <=> 2-Oxoglutarate + Ammonia + NADH + H+ (R00243, EC 1.4.1.3). Catalysed by glutamate dehydrogenase (NAD(P)+): 113677244.
  2-Oxoglutarate <=> Succinyl-CoA. 2-Oxoglutarate + CoA + NAD+ <=> Succinyl-CoA + CO2 + NADH + H+ (R08549, EC 1.2.1.105). Catalysed by 2-oxoglutarate dehydrogenase E1 component: 113682281; dihydrolipoyl dehydrogenase: 113681900; 2-oxoglutarate dehydrogenase E2 component (dihydrolipoamide succinyltransferase): 113684447.
  4-Aminobutanoate <=> Succinate semialdehyde. 4-Aminobutanoate + 2-Oxoglutarate <=> Succinate semialdehyde + L-Glutamate (R01648, EC 2.6.1.19). Catalysed by 4-aminobutyrate aminotransferase / (S)-3-amino-2-methylpropionate transaminase: 113679884.
  L-Glutamate <=> L-Glutamyl-tRNA(Glu). tRNA(Glu) + L-Glutamate + ATP <=> L-Glutamyl-tRNA(Glu) + Diphosphate + AMP (R05578, EC 6.1.1.17). Catalysed by bifunctional glutamyl/prolyl-tRNA synthetase: 113664462.
  5-Aminolevulinate <=> Porphobilinogen. 2 5-Aminolevulinate <=> Porphobilinogen + 2 H2O (R00036, EC 4.2.1.24). Catalysed by porphobilinogen synthase: 113673771.
  Porphobilinogen <=> Hydroxymethylbilane. 4 Porphobilinogen + H2O <=> Hydroxymethylbilane + 4 Ammonia (R00084, EC 2.5.1.61). Catalysed by hydroxymethylbilane synthase: 113668796.
  Hydroxymethylbilane <=> Uroporphyrinogen III. Hydroxymethylbilane <=> Uroporphyrinogen III + H2O (R03165, EC 4.2.1.75). Catalysed by uroporphyrinogen-III synthase: 113670047.
  Isocitrate <=> 2-Oxoglutarate. Isocitrate + NAD+ <=> 2-Oxoglutarate + CO2 + NADH + H+ (R00709, EC 1.1.1.41). Catalysed by isocitrate dehydrogenase (NAD+): 113664282, 113668996, 113680768.
  3-Phospho-D-glycerate <=> 3-Phosphonooxypyruvate. 3-Phospho-D-glycerate + NAD+ <=> 3-Phosphonooxypyruvate + NADH + H+ (R01513, EC 1.1.1.95). Catalysed by D-3-phosphoglycerate dehydrogenase / 2-oxoglutarate reductase: 113666994.
  D-Ribose 5-phosphate <=> 5-Phospho-alpha-D-ribose 1-diphosphate. ATP + D-Ribose 5-phosphate <=> AMP + 5-Phospho-alpha-D-ribose 1-diphosphate (R01049, EC 2.7.6.1). Catalysed by ribose-phosphate pyrophosphokinase: 113676822.
  L-Pipecolate <=> (S)-2,3,4,5-Tetrahydropyridine-2-carboxylate. L-Pipecolate + Oxygen <=> (S)-2,3,4,5-Tetrahydropyridine-2-carboxylate + Hydrogen peroxide (R02204, EC 1.5.3.7). Catalysed by sarcosine oxidase / L-pipecolate oxidase: 113684472.
  L-2-Aminoadipate 6-semialdehyde <=> L-2-Aminoadipate. L-2-Aminoadipate 6-semialdehyde + NAD+ + H2O <=> L-2-Aminoadipate + NADH + H+ (R03102, EC 1.2.1.31). Catalysed by aldehyde dehydrogenase family 7 member A1: 113675597.
  L-2-Aminoadipate 6-semialdehyde <=> L-2-Aminoadipate. L-2-Aminoadipate 6-semialdehyde + NADP+ + H2O <=> L-2-Aminoadipate + NADPH + H+ (R03103, EC 1.2.1.31). Catalysed by aldehyde dehydrogenase family 7 member A1: 113675597.
  Hydrogen sulfide + O-Acetyl-L-serine <=> Acetate + L-Cysteine. O-Acetyl-L-serine + Hydrogen sulfide <=> L-Cysteine + Acetate (R00897, EC 2.5.1.47). Catalysed by cysteine synthase: 113683622.
  L-Serine <=> 5,10-Methylenetetrahydromethanopterin. L-Serine + 5,6,7,8-Tetrahydromethanopterin <=> 5,10-Methylenetetrahydromethanopterin + Glycine + H2O (R09099, EC 2.1.2.1). Catalysed by glycine hydroxymethyltransferase: 113676007, 113686384.
  2-Phospho-D-glycerate <=> 3-Phospho-D-glycerate (R01518, EC 5.4.2.12). Catalysed by 2,3-bisphosphoglycerate-independent phosphoglycerate mutase: 113670039.
  alpha-D-Glucose 6-phosphate <=> beta-D-Fructose 6-phosphate (R02740, EC 5.3.1.9). Catalysed by glucose-6-phosphate isomerase: 113667061.
  Homogentisate <=> 4-Maleylacetoacetate. Homogentisate + Oxygen <=> 4-Maleylacetoacetate (R02519, EC 1.13.11.5). Catalysed by homogentisate 1,2-dioxygenase: 113685824.
  4-Maleylacetoacetate <=> 4-Fumarylacetoacetate (R03181, EC 5.2.1.2). Catalysed by maleylacetoacetate isomerase: 113677553.
  3-Fumarylpyruvate <=> Fumarate + Pyruvate. 3-Fumarylpyruvate + H2O <=> Fumarate + Pyruvate (R01085, EC 3.7.1.5). Catalysed by acylpyruvate hydrolase: 113674097, 113674098.
  S-(Hydroxymethyl)glutathione <=> S-Formylglutathione. S-(Hydroxymethyl)glutathione + NAD+ <=> S-Formylglutathione + NADH + H+ (R06983, EC 1.1.1.284). Catalysed by S-(hydroxymethyl)glutathione dehydrogenase / alcohol dehydrogenase: 113673866, 113675058.
  S-Formylglutathione <=> Formate. S-Formylglutathione + H2O <=> Formate + Glutathione (R00527, EC 3.1.2.12). Catalysed by S-formylglutathione hydrolase: 113685113.
  5-Methyltetrahydrofolate <=> 5,10-Methylenetetrahydrofolate. 5-Methyltetrahydrofolate + NADP+ <=> 5,10-Methylenetetrahydrofolate + NADPH + H+ (R01224, EC 1.5.1.53). Catalysed by methylenetetrahydrofolate reductase (NADPH): 113668139, 113679154.
  D-Gluconic acid <=> 6-Phospho-D-gluconate. ATP + D-Gluconic acid <=> ADP + 6-Phospho-D-gluconate (R01737, EC 2.7.1.12). Catalysed by gluconokinase: 113675663.
  Xanthine <=> Urate. Xanthine + NAD+ + H2O <=> Urate + NADH + H+ (R02103, EC 1.17.1.4). Catalysed by xanthine dehydrogenase/oxidase: 113664414, 113669307, 113684296.
  Urate <=> 5-Hydroxyisourate. Urate + Oxygen + H2O <=> 5-Hydroxyisourate + Hydrogen peroxide (R02106, EC 1.7.3.3). Catalysed by urate oxidase: 113668211.
  (S)-Allantoin <=> Allantoate. (S)-Allantoin + H2O <=> Allantoate (R02425, EC 3.5.2.5). Catalysed by allantoinase: 113684562.
  Allantoate <=> (S)-Ureidoglycolate + Urea. Allantoate + H2O <=> (S)-Ureidoglycolate + Urea (R02422, EC 3.5.3.4). Catalysed by allantoicase: 113669673.
  Urea <=> HCO3- + Ammonia. Urea + 2 H2O <=> HCO3- + 2 Ammonia (R13420, EC 3.5.1.5). Catalysed by urease: 113680501.
  Ammonia <=> L-Glutamine. ATP + L-Glutamate + Ammonia <=> ADP + Orthophosphate + L-Glutamine (R00253, EC 6.3.1.2). Catalysed by glutamine synthetase: 113677116, 113678434.
  1,3,7-Trimethyluric acid <=> 3,6,8-Trimethylallantoin. 1,3,7-Trimethyluric acid + Oxygen + 2 H2O <=> 3,6,8-Trimethylallantoin + CO2 + Hydrogen peroxide (R07981, EC 1.7.3.3). Catalysed by urate oxidase: 113668211.
  Acrylic acid <=> Acrylamide. Acrylic acid + Ammonia <=> Acrylamide + H2O (R05551, EC 3.5.1.4). Catalysed by amidase: 113679432, 113679439, 113683160, 113683162.
  3'-Phosphoadenylyl sulfate <=> Adenylyl sulfate. 3'-Phosphoadenylyl sulfate + H2O <=> Adenylyl sulfate + Orthophosphate (R00508, EC 3.1.3.7). Catalysed by 3'(2'), 5'-bisphosphate nucleotidase: 113668978; Golgi-resident PAP phosphatase: 113680079.
  Sulfite <=> Sulfate. Sulfite + Oxygen + H2O <=> Sulfate + Hydrogen peroxide (R00533, EC 1.8.3.1). Catalysed by sulfite oxidase: 113681197.
  Hydrogen sulfide <=> S-Sulfanylglutathione. Hydrogen sulfide + Glutathione + Quinone <=> S-Sulfanylglutathione + Hydroquinone (R11929, EC 1.8.5.8). Catalysed by eukaryotic sulfide quinone oxidoreductase: 113670775.
  S-Sulfanylglutathione <=> Sulfite. S-Sulfanylglutathione + Oxygen + H2O <=> Glutathione + Sulfite (R08678, EC 1.13.11.18). Catalysed by sulfur dioxygenase: 113668438.
  Methanethiol <=> Hydrogen sulfide. Methanethiol + Oxygen + H2O <=> Hydrogen sulfide + Formaldehyde + Hydrogen peroxide (R01851, EC 1.8.3.4). Catalysed by methanethiol oxidase: 113668299, 113674610.
  Thiosulfate <=> Sulfite. Thiosulfate + Cyanide ion <=> Sulfite + Thiocyanate (R01931, EC 2.8.1.1). Catalysed by thiosulfate/3-mercaptopyruvate sulfurtransferase: 113665175, 113669486, 113680781.
  Carbamoyl phosphate <=> Ammonia + CO2. 2 ATP + Ammonia + CO2 + H2O <=> 2 ADP + Orthophosphate + Carbamoyl phosphate (R00149, EC 6.3.4.16). Catalysed by carbamoyl-phosphate synthase (ammonia): 113673921.
  D-Glucose 1-phosphate <=> UDP-glucose. UTP + D-Glucose 1-phosphate <=> Diphosphate + UDP-glucose (R00289, EC 2.7.7.9). Catalysed by UTP--glucose-1-phosphate uridylyltransferase: 113681419.
  UDP-glucose <=> UDP-glucuronate. UDP-glucose + H2O + 2 NAD+ <=> UDP-glucuronate + 2 NADH + 2 H+ (R00286, EC 1.1.1.22). Catalysed by UDPglucose 6-dehydrogenase: 113680517.
  O-Phospho-L-serine <=> L-Serine. O-Phospho-L-serine + H2O <=> L-Serine + Orthophosphate (R00582, EC 3.1.3.3). Catalysed by phosphoserine phosphatase: 113685768.
  Ethanol <=> Acetaldehyde. Ethanol + NADP+ <=> Acetaldehyde + NADPH + H+ (R00746, EC 1.1.1.2). Catalysed by alcohol dehydrogenase (NADP+): 113666755, 113678337.
  Ethanol <=> Acetaldehyde. Ethanol + NAD+ <=> Acetaldehyde + NADH + H+ (R00754, EC 1.1.1.1). Catalysed by S-(hydroxymethyl)glutathione dehydrogenase / alcohol dehydrogenase: 113673866, 113675058.
  D-Fructose <=> D-Fructose 1-phosphate. ATP + D-Fructose <=> ADP + D-Fructose 1-phosphate (R00866, EC 2.7.1.3). Catalysed by ketohexokinase: 113679033.
  D-Fructose 1-phosphate <=> Glycerone phosphate. D-Fructose 1-phosphate <=> Glycerone phosphate + D-Glyceraldehyde (R02568, EC 4.1.2.13). Catalysed by fructose-bisphosphate aldolase, class I: 113685665.
  alpha-D-Glucose <=> beta-D-Glucose (R01602, EC 5.1.3.3). Catalysed by aldose 1-epimerase: 113672073.
  D-Glucono-1,5-lactone <=> D-Gluconic acid. D-Glucono-1,5-lactone + H2O <=> D-Gluconic acid (R01519, EC 3.1.1.17). Catalysed by gluconolactonase: 113665782.
  beta-D-Glucose <=> beta-D-Glucose 6-phosphate. ATP + beta-D-Glucose <=> ADP + beta-D-Glucose 6-phosphate (R01600, EC 2.7.1.1). Catalysed by hexokinase: 113669985, 113682922.
  beta-D-Glucose <=> beta-D-Glucose 6-phosphate. beta-D-Glucose + ADP <=> beta-D-Glucose 6-phosphate + AMP (R09086, EC 2.7.1.147). Catalysed by ADP-dependent glucokinase: 113682128, 113682129.
  alpha-D-Glucose <=> alpha-D-Glucose 6-phosphate. ATP + alpha-D-Glucose <=> ADP + alpha-D-Glucose 6-phosphate (R01786, EC 2.7.1.1). Catalysed by hexokinase: 113669985, 113682922.
  alpha-D-Glucose <=> alpha-D-Glucose 6-phosphate. alpha-D-Glucose + ADP <=> alpha-D-Glucose 6-phosphate + AMP (R09085, EC 2.7.1.147). Catalysed by ADP-dependent glucokinase: 113682128, 113682129.
  D-Glucose 1-phosphate <=> alpha-D-Glucose 6-phosphate (R00959, EC 5.4.2.2). Catalysed by phosphoglucomutase: 113667853; phosphoglucomutase / phosphopentomutase: 113680399.
  Butanoyl-CoA <=> Crotonoyl-CoA. Butanoyl-CoA + FAD <=> FADH2 + Crotonoyl-CoA (R01175, EC 1.3.8.1). Catalysed by butyryl-CoA dehydrogenase: 113665142.
  myo-Inositol <=> 2,4,6/3,5-Pentahydroxycyclohexanone. myo-Inositol + NAD+ <=> 2,4,6/3,5-Pentahydroxycyclohexanone + NADH + H+ (R01183, EC 1.1.1.18). Catalysed by myo-inositol 2-dehydrogenase / D-chiro-inositol 1-dehydrogenase: 113685498, 113685499.
  Benzoyl phosphate <=> Benzoate. Benzoyl phosphate + H2O <=> Benzoate + Orthophosphate (R01421, EC 3.6.1.7). Catalysed by acylphosphatase: 113676788.
  Pyridoxamine <=> Pyridoxal. Pyridoxamine + H2O + Oxygen <=> Pyridoxal + Ammonia + Hydrogen peroxide (R01710, EC 1.4.3.5). Catalysed by pyridoxamine 5'-phosphate oxidase: 113666995.
  Pyridoxine <=> Pyridoxal. Pyridoxine + Oxygen <=> Pyridoxal + Hydrogen peroxide (R01711, EC 1.4.3.5). Catalysed by pyridoxamine 5'-phosphate oxidase: 113666995.
  L-Threonine <=> Glycine. L-Threonine <=> Glycine + Acetaldehyde (R00751, EC 4.1.2.48). Catalysed by threonine aldolase: 113664272.
  (S)-Lactate <=> Pyruvate. (S)-Lactate + NAD+ <=> Pyruvate + NADH + H+ (R00703, EC 1.1.1.27). Catalysed by L-lactate dehydrogenase: 113686939.
  epsilon-Caprolactone <=> 6-Hydroxyhexanoic acid. epsilon-Caprolactone + H2O <=> 6-Hydroxyhexanoic acid (R03751, EC 3.1.1.17). Catalysed by gluconolactonase: 113665782.
  6-Hydroxyhexanoic acid <=> Adipate semialdehyde. 6-Hydroxyhexanoic acid + NADP+ <=> Adipate semialdehyde + NADPH + H+ (R05231, EC 1.1.1.2). Catalysed by alcohol dehydrogenase (NADP+): 113666755, 113678337.
  3-Hydroxy-3-(4-methylpent-3-en-1-yl)glutaryl-CoA <=> 7-Methyl-3-oxo-6-octenoyl-CoA. 3-Hydroxy-3-(4-methylpent-3-en-1-yl)glutaryl-CoA <=> 7-Methyl-3-oxo-6-octenoyl-CoA + Acetate (R08090, EC 4.1.3.4). Catalysed by hydroxymethylglutaryl-CoA lyase: 113674342.
  3-Hydroxy-5-methylhex-4-enoyl-CoA <=> 5-Methyl-3-oxo-4-hexenoyl-CoA. 3-Hydroxy-5-methylhex-4-enoyl-CoA + NAD+ <=> 5-Methyl-3-oxo-4-hexenoyl-CoA + NADH + H+ (R08094, EC 1.1.1.35). Catalysed by 3-hydroxyacyl-CoA dehydrogenase: 113677957.
  O-Phospho-L-serine <=> 3-Phosphonooxypyruvate. O-Phospho-L-serine + 2-Oxoglutarate <=> 3-Phosphonooxypyruvate + L-Glutamate (R04173, EC 2.6.1.52). Catalysed by phosphoserine aminotransferase: 113668116.
  Chloroacetaldehyde <=> Chloroacetic acid. Chloroacetaldehyde + NAD+ + H2O <=> Chloroacetic acid + NADH + H+ (R05286, EC 1.2.1.3). Catalysed by aldehyde dehydrogenase (NAD+): 113665085, 113677271, 113684511.
  trans-3-Chloro-2-propene-1-ol <=> trans-3-Chloroallyl aldehyde. trans-3-Chloro-2-propene-1-ol + NAD+ <=> trans-3-Chloroallyl aldehyde + NADH + H+ (R05233, EC 1.1.1.1). Catalysed by S-(hydroxymethyl)glutathione dehydrogenase / alcohol dehydrogenase: 113673866, 113675058.
  trans-3-Chloroallyl aldehyde <=> trans-3-Chloroacrylic acid. trans-3-Chloroallyl aldehyde + H2O <=> trans-3-Chloroacrylic acid + 2 H+ (R05237, EC 1.2.1.3). Catalysed by aldehyde dehydrogenase (NAD+): 113665085, 113677271, 113684511.
  cis-3-Chloro-2-propene-1-ol <=> cis-3-Chloroallyl aldehyde. cis-3-Chloro-2-propene-1-ol + NAD+ <=> cis-3-Chloroallyl aldehyde + NADH + H+ (R05234, EC 1.1.1.1). Catalysed by S-(hydroxymethyl)glutathione dehydrogenase / alcohol dehydrogenase: 113673866, 113675058.
  cis-3-Chloroallyl aldehyde <=> cis-3-Chloroacrylic acid. cis-3-Chloroallyl aldehyde + H2O <=> cis-3-Chloroacrylic acid + 2 H+ (R05238, EC 1.2.1.3). Catalysed by aldehyde dehydrogenase (NAD+): 113665085, 113677271, 113684511.
  1-Hydroxymethylnaphthalene <=> 1-Naphthaldehyde. 1-Hydroxymethylnaphthalene + NAD+ <=> 1-Naphthaldehyde + NADH + H+ (R06917, EC 1.1.1.1). Catalysed by S-(hydroxymethyl)glutathione dehydrogenase / alcohol dehydrogenase: 113673866, 113675058.
  (2-Naphthyl)methanol <=> 2-Naphthaldehyde. (2-Naphthyl)methanol + NAD+ <=> 2-Naphthaldehyde + NADH + H+ (R06927, EC 1.1.1.1). Catalysed by S-(hydroxymethyl)glutathione dehydrogenase / alcohol dehydrogenase: 113673866, 113675058.
  2-Phenylacetamide <=> Phenylacetic acid. 2-Phenylacetamide + H2O <=> Phenylacetic acid + Ammonia (R02540, EC 3.5.1.4). Catalysed by amidase: 113679432, 113679439, 113683160, 113683162.
  Benzamide <=> Benzoate. Benzamide + H2O <=> Benzoate + Ammonia (R05590, EC 3.5.1.4). Catalysed by amidase: 113679432, 113679439, 113683160, 113683162.
  Citronellyl-CoA <=> Geranoyl-CoA. Citronellyl-CoA + Acceptor <=> Geranoyl-CoA + Reduced acceptor (R08089, EC 1.3.99.-). Catalysed by citronellyl-CoA dehydrogenase: 113675948.
  L-Fucose <=> L-Fucono-1,5-lactone. L-Fucose + NAD+ <=> L-Fucono-1,5-lactone + NADH + H+ (R08926, EC 1.1.1.122). Catalysed by D-threo-aldose 1-dehydrogenase: 113672503.
  L-Fuconate <=> 2-Dehydro-3-deoxy-L-fuconate. L-Fuconate <=> 2-Dehydro-3-deoxy-L-fuconate + H2O (R03688, EC 4.2.1.68). Catalysed by L-fuconate dehydratase: 113670642.
  1D-chiro-Inositol <=> 1-Keto-D-chiro-inositol. 1D-chiro-Inositol + NAD+ <=> 1-Keto-D-chiro-inositol + NADH + H+ (R09951, EC 1.1.1.369). Catalysed by myo-inositol 2-dehydrogenase / D-chiro-inositol 1-dehydrogenase: 113685498, 113685499.

[Other genes on the map]
  113684028: alpha-methylacyl-CoA racemase-like [K01796; EC 5.1.99.4]
  113674509: pyruvate dehydrogenase protein X component-like [K13997]

[Modules complete in this genome]
  Pentose phosphate pathway (Pentose phosphate cycle) (M00004)
  Pentose phosphate pathway, oxidative phase, glucose-6P => ribulose-5P (M00006)
  Pentose phosphate pathway, non-oxidative phase, fructose-6P => ribose-5P (M00007)
